One subsystem of AGORA2 Bacillus cereus m1293, a genome-scale metabolic model of Bacillus cereus m1293, version 2.01: 5 reactions and 6 genes.

1. galactarate dehydratase, EC 4.2.1.42
   D-Galactarate → 5-Dehydro-4-deoxy-D-glucarate + H2O  (cytosol)
   Genes: BCERE0001_RS05825 or WP_001024147.1 or BCERE0001_RS02160

2. 5-Dehydro-4-deoxy-D-glucarate hydro-lyase (decarboxylating), irreversible
   5-Dehydro-4-deoxy-D-glucarate + H+ → 2,5-Dioxopentanoate + CO2 + H2O  (cytosol)
   Genes: WP_000168676.1

3. L-gulono-1,4-lactone oxidase (EC 1.1.3.8)
   L-ascorbate + H+ ⇌ L-xylo-Hexulonolactone  (cytosol)
   Genes: BCERE0001_RS03170

4. L-gulono-1,4-lactone oxidase (EC 1.1.3.8)
   L-gulono-1,4-lactone + O2 → Hydrogen peroxide + L-xylo-Hexulonolactone  (cytosol)
   Genes: BCERE0001_RS03170

5. L-Gulono-1,4-lactone lactonohydrolase
   L-gulono-1,4-lactone + H2O ⇌ L-gulonate + H+  (cytosol)
   Genes: WP_001254065.1

Subsystem: Ascorbate and aldarate metabolism